Path2Models BMID000000141777: Glycosaminoglycan degradation
Organism: Rhizobium sp. (strain NGR234)
2 reactions and 1 gene.
The model assigns no subsystems; reactions are grouped by the KEGG pathway of their KEGG reaction, so a group may be only a fragment of its pathway. Arrows are two-way because the pipeline did not curate directions.

1. R07809_c (MNXR17571_i), EC 3.2.1.52
   H2O + MNXM9280 <-> N-acetyl-D-galactosamine + MNXM9325  (intracellular)
   Genes: NGR_b13220
   KEGG R07809

2. R07810_c (MNXR17572_i), EC 3.2.1.52
   H2O + MNXM7904 <-> N-acetyl-D-galactosamine + MNXM9325  (intracellular)
   Genes: NGR_b13220
   KEGG R07810